Pathway: Peptidoglycan biosynthesis - Clostridium botulinum A ATCC 19397
KEGG pathway cba00550
Organism: Clostridium botulinum A ATCC 19397 (Prokaryotes > Bacteria > Clostridia > Clostridium)
The steps and any description are KEGG's general ones. This genome's genes are matched to them by orthology.
Class: Metabolism > Glycan biosynthesis and metabolism

Reactions:
* UDP-N-acetyl-alpha-D-glucosamine => UDP-N-acetyl-3-(1-carboxyvinyl)-D-glucosamine. Phosphoenolpyruvate + UDP-N-acetyl-alpha-D-glucosamine <=> UDP-N-acetyl-3-(1-carboxyvinyl)-D-glucosamine + Orthophosphate (R00660, EC 2.5.1.7). Catalysed by UDP-N-acetylglucosamine 1-carboxyvinyltransferase: murA (CLB_3647).
* UDP-N-acetyl-3-(1-carboxyvinyl)-D-glucosamine => UDP-N-acetylmuramate. UDP-N-acetylmuramate + NAD+ <=> UDP-N-acetyl-3-(1-carboxyvinyl)-D-glucosamine + NADH + H+ (R03191, EC 1.3.1.98). Catalysed by UDP-N-acetylmuramate dehydrogenase: murB (CLB_3434).
* UDP-N-acetylmuramate => UDP-N-acetylmuramoyl-L-alanine. ATP + UDP-N-acetylmuramate + L-Alanine <=> ADP + Orthophosphate + UDP-N-acetylmuramoyl-L-alanine (R03193, EC 6.3.2.8). Catalysed by UDP-N-acetylmuramate--alanine ligase: murC (CLB_3629).
* UDP-N-acetylmuramoyl-L-alanine => UDP-N-acetylmuramoyl-L-alanyl-D-glutamate. ATP + UDP-N-acetylmuramoyl-L-alanine + D-Glutamate <=> ADP + Orthophosphate + UDP-N-acetylmuramoyl-L-alanyl-D-glutamate (R02783, EC 6.3.2.9). Catalysed by UDP-N-acetylmuramoylalanine--D-glutamate ligase: murD (CLB_3591).
* UDP-N-acetylmuramoyl-L-alanyl-gamma-D-glutamyl-L-lysine + D-Alanyl-D-alanine => UDPMurNAc(oyl-L-Ala-D-gamma-Glu-L-Lys-D-Ala-D-Ala). ATP + UDP-N-acetylmuramoyl-L-alanyl-gamma-D-glutamyl-L-lysine + D-Alanyl-D-alanine <=> ADP + Orthophosphate + UDPMurNAc(oyl-L-Ala-D-gamma-Glu-L-Lys-D-Ala-D-Ala) (R04573, EC 6.3.2.10). Catalysed by UDP-N-acetylmuramoyl-tripeptide--D-alanyl-D-alanine ligase: murF (CLB_1483).
* UDPMurNAc(oyl-L-Ala-D-gamma-Glu-L-Lys-D-Ala-D-Ala) + di-trans,poly-cis-Undecaprenyl phosphate => MurAc(oyl-L-Ala-D-gamma-Glu-L-Lys-D-Ala-D-Ala)-diphospho-undecaprenol. UDPMurNAc(oyl-L-Ala-D-gamma-Glu-L-Lys-D-Ala-D-Ala) + di-trans,poly-cis-Undecaprenyl phosphate <=> UMP + MurAc(oyl-L-Ala-D-gamma-Glu-L-Lys-D-Ala-D-Ala)-diphospho-undecaprenol (R05629, EC 2.7.8.13). Catalysed by phospho-N-acetylmuramoyl-pentapeptide-transferase: mraY-1 (CLB_0923), mraY-2 (CLB_1484).
* MurAc(oyl-L-Ala-D-gamma-Glu-L-Lys-D-Ala-D-Ala)-diphospho-undecaprenol => Undecaprenyl-diphospho-N-acetylmuramoyl-(N-acetylglucosamine)-L-alanyl-gamma-D-glutamyl-L-lysyl-D-alanyl-D-alanine. MurAc(oyl-L-Ala-D-gamma-Glu-L-Lys-D-Ala-D-Ala)-diphospho-undecaprenol + UDP-N-acetyl-alpha-D-glucosamine <=> Undecaprenyl-diphospho-N-acetylmuramoyl-(N-acetylglucosamine)-L-alanyl-gamma-D-glutamyl-L-lysyl-D-alanyl-D-alanine + UDP (R05662, EC 2.4.1.227). Catalysed by UDP-N-acetylglucosamine--N-acetylmuramyl-(pentapeptide) pyrophosphoryl-undecaprenol N-acetylglucosamine transferase: murG (CLB_2702).
* Undecaprenyl-diphospho-N-acetylmuramoyl-(N-acetylglucosamine)-L-alanyl-gamma-D-glutamyl-L-lysyl-D-alanyl-D-alanine => Undecaprenyl-diphospho-N-acetylmuramoyl-(N-acetylglucosamine)-L-alanyl-D-isoglutaminyl-L-lysyl-D-alanyl-D-alanine. ATP + Undecaprenyl-diphospho-N-acetylmuramoyl-(N-acetylglucosamine)-L-alanyl-gamma-D-glutamyl-L-lysyl-D-alanyl-D-alanine + Ammonia <=> ADP + Orthophosphate + Undecaprenyl-diphospho-N-acetylmuramoyl-(N-acetylglucosamine)-L-alanyl-D-isoglutaminyl-L-lysyl-D-alanyl-D-alanine (R05030, EC 6.3.5.13). Catalysed by lipid II isoglutaminyl synthase (glutamine-hydrolysing): CLB_0435; lipid II isoglutaminyl synthase (glutamine-hydrolysing): CLB_0436.
* UDP-N-acetylmuramoyl-L-alanyl-D-glutamate => UDP-N-acetylmuramoyl-L-alanyl-gamma-D-glutamyl-meso-2,6-diaminopimelate. ATP + UDP-N-acetylmuramoyl-L-alanyl-D-glutamate + meso-2,6-Diaminoheptanedioate <=> ADP + Orthophosphate + UDP-N-acetylmuramoyl-L-alanyl-gamma-D-glutamyl-meso-2,6-diaminopimelate (R02788, EC 6.3.2.13). Catalysed by UDP-N-acetylmuramoyl-L-alanyl-D-glutamate--2,6-diaminopimelate ligase: murE (CLB_1482).
* UDP-N-acetylmuramoyl-L-alanyl-gamma-D-glutamyl-meso-2,6-diaminopimelate + D-Alanyl-D-alanine => UDP-N-acetylmuramoyl-L-alanyl-D-glutamyl-6-carboxy-L-lysyl-D-alanyl-D-alanine. ATP + UDP-N-acetylmuramoyl-L-alanyl-gamma-D-glutamyl-meso-2,6-diaminopimelate + D-Alanyl-D-alanine <=> ADP + Orthophosphate + UDP-N-acetylmuramoyl-L-alanyl-D-glutamyl-6-carboxy-L-lysyl-D-alanyl-D-alanine (R04617, EC 6.3.2.10). Catalysed by UDP-N-acetylmuramoyl-tripeptide--D-alanyl-D-alanine ligase: murF.
* UDP-N-acetylmuramoyl-L-alanyl-D-glutamyl-6-carboxy-L-lysyl-D-alanyl-D-alanine + di-trans,poly-cis-Undecaprenyl phosphate => Undecaprenyl-diphospho-N-acetylmuramoyl-L-alanyl-D-glutamyl-meso-2,6-diaminopimeloyl-D-alanyl-D-alanine. UDP-N-acetylmuramoyl-L-alanyl-D-glutamyl-6-carboxy-L-lysyl-D-alanyl-D-alanine + di-trans,poly-cis-Undecaprenyl phosphate <=> UMP + Undecaprenyl-diphospho-N-acetylmuramoyl-L-alanyl-D-glutamyl-meso-2,6-diaminopimeloyl-D-alanyl-D-alanine (R05630, EC 2.7.8.13). Catalysed by phospho-N-acetylmuramoyl-pentapeptide-transferase: mraY-1, mraY-2.
* Undecaprenyl-diphospho-N-acetylmuramoyl-L-alanyl-D-glutamyl-meso-2,6-diaminopimeloyl-D-alanyl-D-alanine => Undecaprenyl-diphospho-N-acetylmuramoyl-(N-acetylglucosamine)-L-alanyl-D-glutamyl-meso-2,6-diaminopimeloyl-D-alanyl-D-alanine. Undecaprenyl-diphospho-N-acetylmuramoyl-L-alanyl-D-glutamyl-meso-2,6-diaminopimeloyl-D-alanyl-D-alanine + UDP-N-acetyl-alpha-D-glucosamine <=> Undecaprenyl-diphospho-N-acetylmuramoyl-(N-acetylglucosamine)-L-alanyl-D-glutamyl-meso-2,6-diaminopimeloyl-D-alanyl-D-alanine + UDP (R05032, EC 2.4.1.227). Catalysed by UDP-N-acetylglucosamine--N-acetylmuramyl-(pentapeptide) pyrophosphoryl-undecaprenol N-acetylglucosamine transferase: murG.
* UDP-N-acetyl-3-(1-carboxyvinyl)-D-glucosamine => UDP-N-acetylmuramate. UDP-N-acetylmuramate + NADP+ <=> UDP-N-acetyl-3-(1-carboxyvinyl)-D-glucosamine + NADPH + H+ (R03192, EC 1.3.1.98). Catalysed by UDP-N-acetylmuramate dehydrogenase: murB.
* D-Alanine <=> D-Alanyl-D-alanine. ATP + 2 D-Alanine <=> ADP + Orthophosphate + D-Alanyl-D-alanine (R01150, EC 6.3.2.4). Catalysed by D-alanine-D-alanine ligase: ddlB (CLB_0493).
* trans,trans-Farnesyl diphosphate => di-trans,poly-cis-Undecaprenyl diphosphate. trans,trans-Farnesyl diphosphate + 8 Isopentenyl diphosphate <=> di-trans,poly-cis-Undecaprenyl diphosphate + 8 Diphosphate (R06447, EC 2.5.1.31). Catalysed by undecaprenyl diphosphate synthase: CLB_1355, uppS (CLB_2295).
* di-trans,poly-cis-Undecaprenyl diphosphate => di-trans,poly-cis-Undecaprenyl phosphate. di-trans,poly-cis-Undecaprenyl diphosphate + H2O <=> di-trans,poly-cis-Undecaprenyl phosphate + Orthophosphate (R05627, EC 3.6.1.27). Catalysed by undecaprenyl-diphosphatase: uppP (CLB_0363), uppP (CLB_0439); undecaprenyl-diphosphatase: CLB_3464.

Other genes on the map:
* CLB_3112: penicillin-binding protein, 1A family [K05366; EC 2.4.99.28, 3.4.16.4]
* CLB_1485: cell cycle protein, FtsW/RodA/SpoVE family [K03588; EC 2.4.99.28]
* CLB_3440: cell cycle protein, FtsW/RodA/SpoVE family [K03588; EC 2.4.99.28]
* rodA-1 (CLB_0655): rod shape-determining protein RodA [K05837; EC 2.4.99.28]
* rodA-2 (CLB_3020): rod shape-determining protein RodA [K05837; EC 2.4.99.28]
* CLB_3024: penicillin-binding protein [K05515; EC 3.4.16.4]
* CLB_1481: stage V sporulation protein D [K08384]
* CLB_3439: penicillin-binding protein [K05364]
* CLB_1429: D-alanyl-D-alanine carboxypeptidase family protein [K07258; EC 3.4.16.4]
* dacB (CLB_1789): putative serine-type D-Ala-D-Ala carboxypeptidase [K07258; EC 3.4.16.4]
* dacF (CLB_1795): serine-type D-Ala-D-Ala carboxypeptidase [K07258; EC 3.4.16.4]
* CLB_3004: D-alanyl-D-alanine carboxypeptidase family protein [K07258; EC 3.4.16.4]
* CLB_0649: D-alanyl-D-alanine carboxypeptidase family protein [K07260; EC 3.4.17.14]
* CLB_1073: D-alanyl-D-alanine carboxypeptidase family protein [K07260; EC 3.4.17.14]
